AGORA 1.03 Prevotella bryantii B14: Galactose metabolism
Organism: Prevotella bryantii B14
7 reactions and 22 genes.

1. 2-dehydro-3-deoxy-6-phosphogalactonate aldolase (DDPGALA), EC 4.1.2.21, 4.1.2.55
   2-Dehydro-3-deoxy-D-galactonate 6-phosphate <-> Glyceraldehyde 3-phosphate + pyruvate  (cytosol)
   Genes: g.3220.peg.83

2. galactose-6-phosphate isomerase (GAL6PI)
   6-Phospho-D-galactose <-> D-Tagatose 6-phosphate  (cytosol)
   Genes: g.3220.peg.1568

3. b-galactosidase (LACZ), EC 3.2.1.108, 3.2.1.23
   H2O + Lactose -> D-Galactose + D-glucose  (cytosol)
   Genes: ((g.3220.peg.414 or g.3220.peg.142 or g.3220.peg.372 or g.3220.peg.2754 or g.3220.peg.2183 or g.3220.peg.2070 or g.3220.peg.2535 or g.3220.peg.2155 or g.3220.peg.336 or g.3220.peg.1437 or g.3220.peg.1135 or g.3220.peg.2347 or g.3220.peg.1488 or g.3220.peg.2191 or g.3220.peg.2003)) or ((g.3220.peg.1437 or g.3220.peg.1135 or g.3220.peg.2347 or g.3220.peg.336 or g.3220.peg.1488 or g.3220.peg.2191 or g.3220.peg.2003 or g.3220.peg.2070 or g.3220.peg.2155 or g.3220.peg.2535 or g.3220.peg.142 or g.3220.peg.2183 or g.3220.peg.2754 or g.3220.peg.372 or g.3220.peg.414))

4. Galactokinase (GALK)
   ATP + D-Galactose -> ADP + (2R,3R,4S,5R,6R)-3,4,5-trihydroxy-6-(hydroxymethyl)oxan-2-yl phosphate + H+  (cytosol)
   Genes: g.3220.peg.1205

5. UDPglucose-Hexose-1-Phosphate Uridylyltransferase (UGLT), EC 2.7.7.12
   (2R,3R,4S,5R,6R)-3,4,5-trihydroxy-6-(hydroxymethyl)oxan-2-yl phosphate + UDPglucose <-> D-Glucose 1-phosphate + UDP-D-galactose(2-)  (cytosol)

6. UTP-Glucose-1-Phosphate Uridylyltransferase (GALU)
   D-Glucose 1-phosphate + H+ + UTP <-> Diphosphate + UDPglucose  (cytosol)
   Genes: unknown gene

7. UDPglucose 4-Epimerase (UDPG4E), EC 5.1.3.2
   UDPglucose <-> UDP-D-galactose(2-)  (cytosol)
   Genes: g.3220.peg.1184 or g.3220.peg.1972 or g.3220.peg.1875 or g.3220.peg.958